Path2Models BMID000000141596: Butirosin and neomycin biosynthesis
Organism: Conexibacter woesei (strain DSM 14684 / JCM 11494 / NBRC 100937 / ID131577)
3 reactions and 16 genes.
The model assigns no subsystems; reactions are grouped by the KEGG pathway of their KEGG reaction, so a group may be only a fragment of its pathway. Arrows are two-way because the pipeline did not curate directions.

- H(+) + beta-D-glucose 6-phosphate(2-) + ADP <-> ATP + D-glucopyranose in the intracellular. ATP:D-glucose 6-phosphotransferase (EC 2.7.1.1, 2.7.1.2), encoded by Cwoe_3307 or Cwoe_5264 or Cwoe_5641. KEGG R00299.
- 2 H(+) + flavin mononucleotide + NADPH <-> FMNH2 + NADP(+) in the intracellular. FMNH2:NADP+ oxidoreductase (EC 1.5.1.-, 1.5.1.29, 1.5.1.38, 1.5.1.39), encoded by Cwoe_4850 or MetaCyc_GH82_951_MONOMER or MetaCyc_GH82_2018_MONOMER or MetaCyc_GH82_2159_MONOMER or MetaCyc_GH82_2691_MONOMER or MetaCyc_GH82_2830_MONOMER or MetaCyc_GH82_4040_MONOMER or MetaCyc_GH82_4397_MONOMER or MetaCyc_GH82_4888_MONOMER or MetaCyc_GH82_5402_MONOMER. KEGG R05706.
- 2 H(+) + NADH(2-) + flavin mononucleotide <-> FMNH2 + NAD(+) in the intracellular. FMNH2:NAD+ oxidoreductase (EC 1.5.1.-, 1.5.1.29, 1.5.1.39, 1.5.1.41, 1.5.1.42), encoded by Cwoe_4850 or MetaCyc_GH82_2176_MONOMER or MetaCyc_GH82_4003_MONOMER or MetaCyc_GH82_4608_MONOMER. KEGG R05705.

Genes: Cwoe_3307, Cwoe_5264, Cwoe_5641, Cwoe_4850, MetaCyc_GH82_951_MONOMER, MetaCyc_GH82_2018_MONOMER, MetaCyc_GH82_2159_MONOMER, MetaCyc_GH82_2691_MONOMER, MetaCyc_GH82_2830_MONOMER, MetaCyc_GH82_4040_MONOMER, MetaCyc_GH82_4397_MONOMER, MetaCyc_GH82_4888_MONOMER, MetaCyc_GH82_5402_MONOMER, MetaCyc_GH82_2176_MONOMER, MetaCyc_GH82_4003_MONOMER, MetaCyc_GH82_4608_MONOMER